Xylene degradation in Streptococcus equi subsp. equi
Subsystem of 148942.549 (emmamglass/PATHGENN), a genome-scale metabolic model of Streptococcus equi subsp. equi. It holds 3 reactions and 3 genes.
The model file names no subsystems; reactions are grouped by the subsystem or pathway that their identifiers have in BiGG, VMH, KEGG or MetaCyc, so a group may be only a fragment of its pathway.
Identifiers like sez:Sez_1033 are KEGG genes, often of other species, which seem to stand in for this genome's matching genes.

1. 2-Hydroxy-5-Methyl-Cis,Cis-Muconate 2-Oxo-5-Methyl-Cis-Muconate Isomerase (rxn03690_c), EC 5.3.2.-
   2-Hydroxy-5-methyl-cis,cis-muconate <=> 2-Oxo-5-methyl-cis-muconate  (cytosol)
   Genes: sez:Sez_1033 or sezo:SeseC_01359

2. 4-Methylcatechol:oxygen 2,3-oxidoreductase(decyclizing) (rxn03607_c), EC 1.13.11.2
   4-Methylcatechol + O2 => 2-Hydroxy-5-methyl-cis,cis-muconic semialdehyde + H+  (cytosol)
   Genes: too:C7K38_03785

3. 3-Methylcatechol:oxygen 2,3-oxidoreductase(decyclizing) (rxn02861_c), EC 1.13.11.2
   3-Methylcatechol + O2 => 2-Hydroxy-6-oxo-hept-2,4-dienoate + H+  (cytosol)
   Genes: too:C7K38_03785

Genes: sez:Sez_1033, sezo:SeseC_01359, too:C7K38_03785